SRR9220595.asm1 (Gibbons-Lab/2021_microbiome_course_data): 4 hydroxyphenylacetate catabolism
Organism: an organism or community that the file does not name
9 reactions and 6 genes.
The model file names no subsystems; reactions are grouped by the subsystem or pathway that their identifiers have in BiGG, VMH, KEGG or MetaCyc, so a group may be only a fragment of its pathway.

reaction | equation | compartment | EC | gene rule | PMID
4 hydroxyphenylacetate 3 monooxygenase nadh | 4 Hydroxyphenylacetic acid C8H8O3 + H+ + NADH + O2 → 3-4-Dihydroxyphenylacetate + H2O + NAD+ | cytosol | 1.14.14.9 | k141_467_18 | -
3 4 dihydroxyphenylacetate 2 3 dioxygenase | 3-4-Dihydroxyphenylacetate + O2 → 2-Hydroxy-5-carboxymethylmuconate-Semialdehyde + H+ | cytosol | 1.13.11.15 | - | -
4 carboxy 2 hydroxymuconate 6 semialdehyde dehydrogenase | 2-Hydroxy-5-carboxymethylmuconate-Semialdehyde + H2O + NAD+ → 5-Carboxymethyl-2-hydroxymuconate + 2 H+ + NADH | cytosol | 1.1.1.312, 1.2.1.60 | k141_221_187 or k141_745_129 | -
5 carboxymethyl 2 hydroxymuconate delta isomerase | 5-Carboxymethyl-2-hydroxymuconate → 5-Carboxy-2-oxohept-3-enedioate | cytosol | 5.3.3.10 | - | -
5 carboxy 2 oxohept 3 enedioate decarboxylation | 5-Carboxy-2-oxohept-3-enedioate + H+ → 2-Hydroxyhepta-2-4-dienedioate + CO2 | cytosol | - | k141_345_125 | -
2hh24dd hydratase | 2-Hydroxyhepta-2-4-dienedioate + H2O → 4-Hydroxy-2-ketopimelate | cytosol | - | k141_250_17 | -
4h2kpi Lyase | 4-Hydroxy-2-ketopimelate → Pyruvate + Succinic semialdehyde | cytosol | 4.1.2.52 | k141_219_36 | -
4 hydroxyphenylacetate 3 monooxygenase nadh | 4-Hydroxyphenylacetate + H+ + NADH + O2 → 3-4-Dihydroxyphenylacetate + H2O + NAD+ | cytosol | 1.14.14.9 | k141_467_18 | -
3 4 dihydroxyphenylacetate 2 3 dioxygenase | 3-4-Dihydroxyphenylacetate + O2 → 2-Hydroxy-5-carboxymethylmuconate-Semialdehyde + H+ | cytosol | 1.13.11.15 | - | -

Genes: k141_250_17, k141_219_36, k141_467_18, k141_221_187, k141_745_129, k141_345_125